One subsystem of Lactobacillus parabuchneri strain FAM23279 (Tjmoutinho/Lactobacillus), a genome-scale metabolic model of Lentilactobacillus parabuchneri: 22 reactions and 16 genes.
The model file names no subsystems; reactions are grouped by the subsystem or pathway that their identifiers have in BiGG, VMH, KEGG or MetaCyc, so a group may be only a fragment of its pathway.

reaction | equation | compartment | EC | gene rule | PMID
Creatinine iminohydrolase | H2O + H+ + Creatinine <-> NH3 + N-Methylhydantoin | cytosol | 3.5.4.1, 3.5.4.21 | 152331_._31_._peg_._123 | -
1-Pyrroline-4-hydroxy-2-carboxylate aminohydrolase (decyclizing) | NH3 + 2,5-Dioxopentanoate -> H2O + H+ + 1-Pyrroline-4-hydroxy-2-carboxylate | cytosol | 3.5.4.22 | 152331_._31_._peg_._125 | -
gamma-glutamyl-gamma aminobutyric acid dehydrogenase | H2O + NADP + gamma-glutamyl-gamma-butyraldehyde -> NADPH + 2 H+ + gamma-Glutamyl-GABA | cytosol | 1.2.1.- | 152331_._31_._peg_._1357 | -
L-Arginine iminohydrolase | H2O + L-Arginine -> NH3 + Citrulline | cytosol | 3.5.3.6 | 152331_._31_._peg_._487 or 152331_._31_._peg_._487 | -
N2-Acetyl-L-ornithine:2-oxoglutarate aminotransferase | 2-Oxoglutarate + N-Acetylornithine <-> L-Glutamate + 2-Acetamido-5-oxopentanoate | cytosol | 2.6.1.11 | 152331_._31_._peg_._1579 | -
ATP:L-glutamate 5-phosphotransferase | ATP + L-Glutamate <-> ADP + L-Glutamyl 5-phosphate | cytosol | 2.7.2.11 | 152331_._31_._peg_._1337 | -
L-glutamate-5-semialdehyde:NADP+ 5-oxidoreductase (phosphorylating) | NADPH + H+ + L-Glutamyl 5-phosphate -> NADP + Phosphate + L-Glutamate5-semialdehyde | cytosol | 1.2.1.41 | 152331_._31_._peg_._1336 | -
L-glutamate 5-semialdehyde dehydratase (spontaneous) | L-Glutamate5-semialdehyde -> H2O + H+ + 1-Pyrroline-5-carboxylate | cytosol | - | - | -
L-Proline:NADP+ 5-oxidoreductase | NADP + L-Proline <-> NADPH + 2 H+ + 1-Pyrroline-5-carboxylate | cytosol | 1.5.1.2 | 152331_._31_._peg_._1842 | -
L-Proline:NAD+ 5-oxidoreductase | NAD + L-Proline <-> NADH + 2 H+ + 1-Pyrroline-5-carboxylate | cytosol | 1.5.1.2 | 152331_._31_._peg_._1842 | -
Acetyl-CoA:L-glutamate N-acetyltransferase | Acetyl-CoA + L-Glutamate -> CoA + H+ + N-Acetyl-L-glutamate | cytosol | 2.3.1.1 | 152331_._31_._peg_._1577 | -
N2-Acetyl-L-ornithine:L-glutamate N-acetyltransferase | L-Glutamate + N-Acetylornithine <-> Ornithine + N-Acetyl-L-glutamate | cytosol | 2.3.1.35 | 152331_._31_._peg_._1577 | -
L-ornithine carboxy-lyase (putrescine-forming) | Ornithine + H+ -> CO2 + Putrescine | cytosol | 4.1.1.17 | 152331_._31_._peg_._1351 | -
Carbamoyl-phosphate:L-ornithine carbamoyltransferase | Ornithine + Carbamoylphosphate -> Phosphate + H+ + Citrulline | cytosol | 2.1.3.3 | 152331_._31_._peg_._486 | -
ATP:N-acetyl-L-glutamate 5-phosphotransferase | ATP + N-Acetyl-L-glutamate <-> ADP + n-acetylglutamyl-phosphate | cytosol | 2.7.2.8 | 152331_._31_._peg_._1578 or 152331_._31_._peg_._1578 | -
N-acetyl-L-glutamate-5-semialdehyde:NADP+ 5-oxidoreductase (phosphrylating) | NADPH + H+ + n-acetylglutamyl-phosphate -> NADP + Phosphate + 2-Acetamido-5-oxopentanoate | cytosol | 1.2.1.38 | 152331_._31_._peg_._1576 | -
4-Guanidinobutanamide amidohydrolase | H2O + 4-Guanidinobutanamide -> NH3 + 4-Guanidinobutanoate | cytosol | 3.5.1.4 | 152331_._31_._peg_._1119 | -
4-Guanidinobutanoate amidinohydrolase | H2O + 4-Guanidinobutanoate <-> Urea + GABA | cytosol | 3.5.3.7 | 152331_._31_._peg_._1300 | -
4-aminobutanal:NAD+ 1-oxidoreductase | H2O + NAD + 4-Aminobutanal -> NADH + 2 H+ + GABA | cytosol | 1.2.1.-, 1.2.1.19, 1.2.1.3 | 152331_._31_._peg_._1357 | -
rxn05126 | H2O + NAD + gamma-glutamyl-gamma-butyraldehyde -> NADH + 2 H+ + gamma-Glutamyl-GABA | cytosol | 1.2.1.- | 152331_._31_._peg_._1357 | -
N2-succinyl-L-arginine iminohydrolase (decarboxylating) | 2 H2O + 2 H+ + N2-Succinyl-L-arginine -> CO2 + 2 NH3 + N2-Succinyl-L-ornithine | cytosol | 2.6.1.69, 3.5.3.23 | 152331_._31_._peg_._487 | -
Agmatine iminohydrolase | H2O + Agmatine -> NH3 + N-Carbamoylputrescine | cytosol | 3.5.3.12 | 152331_._31_._peg_._640 | -

Subsystem: Arginine and proline metabolism